Path2Models BMID000000141326: Tetracycline biosynthesis
Organism: Streptococcus pneumoniae (strain ATCC 700669 / Spain 23F-1)
1 reaction and 4 genes.
The model assigns no subsystems; reactions are grouped by the KEGG pathway of their KEGG reaction, so a group may be only a fragment of its pathway. Arrows are two-way because the pipeline did not curate directions.

- H(+) + malonyl-CoA(5-) + ADP + phosphate <-> acetyl-CoA(4-) + ATP + bicarbonate in the intracellular. Acetyl-CoA:carbon-dioxide ligase (ADP-forming) (EC 6.4.1.2), encoded by SPN23F_03980 or SPN23F_04000 or SPN23F_04010 or SPN23F_04020.

Genes: SPN23F_03980, SPN23F_04000, SPN23F_04010, SPN23F_04020